Polycyclic aromatic hydrocarbon degradation - Acidovorax sp. KKS102
KEGG pathway ack00624
Organism: Acidovorax sp. KKS102 (Prokaryotes > Bacteria > Betaproteobacteria > Acidovorax)
The steps and any description are KEGG's general ones. This genome's genes are matched to them by orthology.
Class: Metabolism > Xenobiotics biodegradation and metabolism

Reactions
- 3,4-Dihydroxybenzoate => 4-Carboxy-2-hydroxymuconate semialdehyde. 3,4-Dihydroxybenzoate + Oxygen <=> 4-Carboxy-2-hydroxymuconate semialdehyde (R01632, EC 1.13.11.8). Catalysed by protocatechuate 4,5-dioxygenase, alpha chain: C380_22705, C380_22805; protocatechuate 4,5-dioxygenase, beta chain: C380_22700, C380_22810.
- Fluorene => Fluoren-9-ol. Fluorene + Oxygen + NADH + H+ <=> Fluoren-9-ol + NAD+ + H2O (R05422, EC 1.14.12.12, 1.14.12.-). Catalysed by naphthalene 1,2-dioxygenase ferredoxin component: C380_09990; naphthalene 1,2-dioxygenase ferredoxin reductase component: C380_10005.
- Fluorene => (+)-(3S,4R)-cis-3,4-Dihydroxy-3,4-dihydrofluorene. Fluorene + Oxygen + NADH + H+ <=> (+)-(3S,4R)-cis-3,4-Dihydroxy-3,4-dihydrofluorene + NAD+ (R05423, EC 1.14.12.12). Catalysed by naphthalene 1,2-dioxygenase ferredoxin component: C380_09990; naphthalene 1,2-dioxygenase ferredoxin reductase component: C380_10005.
- Anthracene => Anthracene-cis-1,2-dihydrodiol. Anthracene + Oxygen + NADH + H+ <=> Anthracene-cis-1,2-dihydrodiol + NAD+ (R07704, EC 1.14.12.12). Catalysed by naphthalene 1,2-dioxygenase ferredoxin component: C380_09990; naphthalene 1,2-dioxygenase ferredoxin reductase component: C380_10005.
- Benzo[a]pyrene => Benzo[a]pyrene-cis-9,10-dihydrodiol. Benzo[a]pyrene + Oxygen + NADH + H+ <=> Benzo[a]pyrene-cis-9,10-dihydrodiol + NAD+ (R09159, EC 1.14.12.12). Catalysed by naphthalene 1,2-dioxygenase ferredoxin component: C380_09990; naphthalene 1,2-dioxygenase ferredoxin reductase component: C380_10005.
